One subsystem of Path2Models BMID000000140621, a genome-scale metabolic model of Azorhizobium caulinodans (strain ATCC 43989 / DSM 5975 / ORS 571): 39 reactions and 113 genes.
The model assigns no subsystems; reactions are grouped by the KEGG pathway of their KEGG reaction, so a group may be only a fragment of its pathway. Arrows are two-way because the pipeline did not curate directions.

1. Succinate:CoA ligase (ADP-forming), EC 6.2.1.4, 6.2.1.5
   ADP + phosphate + succinyl-CoA(5-) ⇌ CoA + succinate(2-) + ATP  (intracellular)
   Genes: AZC_4014 or AZC_4015

2. Succinate:(acceptor) oxidoreductase, EC 1.3.5.1, 1.3.99.1
   H(+) + succinate(2-) + FAD ⇌ H(+) + FADH2 + fumarate(2-)  (intracellular)
   Genes: AZC_2105 or AZC_3743 or AZC_3744 or AZC_3745 or AZC_3746

3. (S)-malate hydro-lyase (fumarate-forming), EC 4.2.1.2
   H2O + fumarate(2-) ⇌ (S)-malate  (intracellular)
   Genes: AZC_1901 or AZC_2566 or MetaCyc_GJF3_1926_MONOMER or MetaCyc_GJF3_2596_MONOMER

4. (S)-malate:NAD+ oxidoreductase, EC 1.1.1.299, 1.1.1.37, 1.1.1.38
   H(+) + NADH(2-) + oxaloacetate ⇌ NAD(+) + (S)-malate  (intracellular)
   Genes: AZC_4016 or AZC_4186

5. succinyl-CoA:malate CoA-transferase, EC 2.8.3.-
   succinyl-CoA(5-) + (S)-malate ⇌ (S)-malyl-CoA + succinate(2-)  (intracellular)
   Genes: AZC_4014 or AZC_4015

6. (3S)-3-carboxy-3-hydroxypropanoyl-CoA glyoxylate-lyase (acetyl-CoA-forming), EC 4.1.3.24
   acetyl-CoA(4-) + glyoxylate ⇌ (S)-malyl-CoA  (intracellular)
   Genes: AZC_1227 or MetaCyc_GJF3_1242_MONOMER

7. (S)-3-Hydroxybutanoyl-CoA:NAD+ oxidoreductase, EC 1.1.1.157, 1.1.1.211, 1.1.1.35
   H(+) + NADH(2-) + acetoacetyl-CoA(4-) ⇌ (S)-3-hydroxybutanoyl-CoA(4-) + NAD(+)  (intracellular)
   Genes: AZC_2873 or AZC_2973 or AZC_3212 or AZC_4664

8. (S)-3-Hydroxybutanoyl-CoA hydro-lyase, EC 4.2.1.-, 4.2.1.116, 4.2.1.17, 4.2.1.55
   H2O + crotonoyl-CoA(4-) ⇌ (S)-3-hydroxybutanoyl-CoA(4-)  (intracellular)
   Genes: AZC_0802 or AZC_1544 or MetaCyc_GJF3_189_MONOMER or MetaCyc_GJF3_811_MONOMER or MetaCyc_GJF3_946_MONOMER or MetaCyc_GJF3_1549_MONOMER or MetaCyc_GJF3_1562_MONOMER or MetaCyc_GJF3_1832_MONOMER or MetaCyc_GJF3_2214_MONOMER or MetaCyc_GJF3_2450_MONOMER or MetaCyc_GJF3_2531_MONOMER or MetaCyc_GJF3_2901_MONOMER or MetaCyc_GJF3_2908_MONOMER or MetaCyc_GJF3_3225_MONOMER or MetaCyc_GJF3_4657_MONOMER

9. 5-methyltetrahydrofolate:NAD+ oxidoreductase, EC 1.5.1.20
   H(+) + NADH(2-) + (6R)-5,10-methylenetetrahydrofolate ⇌ 5-methyltetrahydrofolate(2-) + NAD(+)  (intracellular)
   Genes: AZC_4340 or MetaCyc_GJF3_4396_MONOMER

10. isocitrate hydro-lyase (cis-aconitate-forming), EC 4.2.1.3
   H2O + cis-aconitate(3-) ⇌ isocitrate(3-)  (intracellular)
   Genes: AZC_4461

11. Isocitrate:NADP+ oxidoreductase (decarboxylating), EC 1.1.1.42
   CO(2) + 2-oxoglutarate + NADPH ⇌ NADP(+) + isocitrate(3-)  (intracellular)
   Genes: AZC_1865

12. 3-hydroxypropionate:NADP+ oxidoreductase, EC 1.1.1.-, 1.1.1.298
   H(+) + 3-oxopropanoate + NADPH ⇌ NADP(+) + 3-hydroxypropanoate  (intracellular)
   Genes: AZC_4686

13. 3-oxopropanoate:NADP+ oxidoreductase (CoA-malonylating), EC 1.2.1.-, 1.2.1.18, 1.2.1.75
   H(+) + malonyl-CoA(5-) + NADPH ⇌ CoA + 3-oxopropanoate + NADP(+)  (intracellular)
   Genes: AZC_0575 or AZC_4119

14. 5,10-methylenetetrahydrofolate:NADP+ oxidoreductase, EC 1.5.1.5
   (6R)-5,10-methylenetetrahydrofolate + NADP(+) ⇌ (6R)-5,10-methenyltetrahydrofolate + NADPH  (intracellular)
   Genes: AZC_2306 or MetaCyc_GJF3_2335_MONOMER

15. 5,10-Methenyltetrahydrofolate 5-hydrolase (decyclizing), EC 3.5.4.9, 6.3.4.3
   H2O + (6R)-5,10-methenyltetrahydrofolate ⇌ H(+) + 10-formyltetrahydrofolate(2-)  (intracellular)
   Genes: AZC_2306 or MetaCyc_GJF3_2335_MONOMER

16. Formate:tetrahydrofolate ligase (ADP-forming), EC 3.5.4.9, 6.3.4.3
   ATP + formate + (6S)-5,6,7,8-tetrahydrofolate ⇌ 10-formyltetrahydrofolate(2-) + ADP + phosphate  (intracellular)
   Genes: AZC_0897 or AZC_4160 or AZC_4696 or MetaCyc_GJF3_911_MONOMER

17. formate:NADP+ oxidoreductase, EC 1.2.1.2, 1.2.1.43
   formate + NADP(+) ⇌ CO(2) + NADPH  (intracellular)
   Genes: AZC_1157 or AZC_1158 or AZC_1159 or AZC_1160 or AZC_3452 or AZC_3454 or AZC_3456 or MetaCyc_GJF3_1172_MONOMER or MetaCyc_GJF3_1173_MONOMER or MetaCyc_GJF3_1174_MONOMER or MetaCyc_GJF3_1371_MONOMER or MetaCyc_GJF3_3492_MONOMER or MetaCyc_GJF3_3493_MONOMER

18. phosphate:oxaloacetate carboxy-lyase (adding phosphate;phosphoenolpyruvate-forming), EC 4.1.1.31
   H(+) + oxaloacetate + phosphate ⇌ CO(2) + H2O + phosphoenolpyruvate  (intracellular)
   Genes: AZC_4669 or AZC_4063

19. carbon-monoxide,water:ferredoxin oxidoreductase, EC 1.2.7.4
   CO(2) + reduced ferredoxin ⇌ oxidized ferredoxin + H2O + carbon monoxide(1+)  (intracellular)
   Genes: AZC_1820 or AZC_2937 or AZC_2939

20. pyruvate:ferredoxin 2-oxidoreductase (CoA-acetylating), EC 1.2.7.-, 1.2.7.1
   H(+) + CO(2) + reduced ferredoxin + acetyl-CoA(4-) ⇌ CoA + oxidized ferredoxin + pyruvate  (intracellular)
   Genes: AZC_0327 or AZC_1741 or AZC_1743 or AZC_1744 or AZC_1746 or AZC_1907 or AZC_1908 or AZC_1909 or AZC_4009

21. 2-oxoglutarate:ferredoxin oxidoreductase (decarboxylating), EC 1.2.7.3
   2 H(+) + CO(2) + 2 reduced ferredoxin + succinyl-CoA(5-) ⇌ CoA + 2 oxidized ferredoxin + 2-oxoglutarate  (intracellular)
   Genes: AZC_1746 or AZC_4009 or AZC_4011 or AZC_4013

22. ATP:pyruvate,phosphate phosphotransferase, EC 2.7.9.1
   pyruvate + ATP + phosphate ⇌ H(+) + diphosphate(3-) + AMP + phosphoenolpyruvate  (intracellular)
   Genes: AZC_0410 or AZC_2763 or MetaCyc_GJF3_413_MONOMER or MetaCyc_GJF3_2795_MONOMER

23. ATP:pyruvate,water phosphotransferase, EC 2.7.9.2
   H2O + pyruvate + ATP ⇌ 2 H(+) + AMP + phosphoenolpyruvate + phosphate  (intracellular)
   Genes: AZC_1405 or AZC_3491

24. Acetate:CoA ligase (AMP-forming), EC 6.2.1.1
   diphosphate(3-) + AMP + acetyl-CoA(4-) ⇌ CoA + acetate + ATP  (intracellular)
   Genes: AZC_0301 or AZC_0549 or AZC_1809 or MetaCyc_GJF3_304_MONOMER or MetaCyc_GJF3_1493_MONOMER or MetaCyc_GJF3_1833_MONOMER

25. ATP:acetate phosphotransferase, EC 2.7.2.1, 2.7.2.15
   acetyl phosphate(2-) + ADP ⇌ acetate + ATP  (intracellular)
   Genes: AZC_0190 or AZC_2421 or MetaCyc_GJF3_190_MONOMER or MetaCyc_GJF3_2451_MONOMER

26. (3S)-citramalyl-CoA pyruvate-lyase (acetyl-CoA-forming), EC 4.1.3.22, 4.1.3.24, 4.1.3.25
   acetyl-CoA(4-) + pyruvate ⇌ (3S)-citramalyl-CoA(5-)  (intracellular)
   Genes: AZC_1227

27. (3S)-citramalyl-CoA hydro-lyase (mesaconyl-C4-CoA-forming)
   (3S)-citramalyl-CoA(5-) ⇌ mesaconyl-C4-CoA + H2O  (intracellular)
   Genes: AZC_2508

28. Pyruvate:carbon-dioxide ligase (ADP-forming), EC 6.4.1.1
   pyruvate + ATP + bicarbonate ⇌ H(+) + oxaloacetate + ADP + phosphate  (intracellular)

29. acetyl-CoA:oxaloacetate C-acetyltransferase [(pro-S)-carboxymethyl-forming, ADP-phosphorylating], EC 2.3.3.8, 4.1.3.6
   CoA + citrate + ATP ⇌ acetyl-CoA(4-) + oxaloacetate + ADP + phosphate  (intracellular)
   Genes: AZC_1710 or AZC_1841 or AZC_1877 or AZC_3736

30. Acetyl-CoA:acetyl-CoA C-acetyltransferase, EC 2.3.1.16, 2.3.1.9
   CoA + acetoacetyl-CoA(4-) ⇌ 2 acetyl-CoA(4-)  (intracellular)
   Genes: AZC_0306 or AZC_2875 or AZC_3903 or AZC_4535

31. acetyl-CoA:phosphate acetyltransferase, EC 2.3.1.8
   CoA + acetyl phosphate(2-) ⇌ acetyl-CoA(4-) + phosphate  (intracellular)
   Genes: AZC_2420 or MetaCyc_GJF3_189_MONOMER or MetaCyc_GJF3_2450_MONOMER

32. Acetyl-CoA:carbon-dioxide ligase (ADP-forming), EC 6.4.1.2
   H(+) + malonyl-CoA(5-) + ADP + phosphate ⇌ acetyl-CoA(4-) + ATP + bicarbonate  (intracellular)
   Genes: AZC_1024 or AZC_3074 or AZC_3075 or AZC_3315

33. Propanoyl-CoA:carbon-dioxide ligase (ADP-forming), EC 6.4.1.3
   H(+) + (S)-methylmalonyl-CoA(5-) + ADP + phosphate ⇌ ATP + bicarbonate + propionyl-CoA(4-)  (intracellular)
   Genes: AZC_1774 or AZC_1775

34. L-erythro-3-Methylmalyl-CoA glyoxylate-lyase (propanoyl-CoA-forming), EC 4.1.3.24
   glyoxylate + propionyl-CoA(4-) ⇌ (2R,3S)-β-methylmalyl-CoA  (intracellular)
   Genes: AZC_1227

35. R05076
   H2O + mesaconyl-C1-CoA ⇌ (2R,3S)-β-methylmalyl-CoA  (intracellular)
   Genes: AZC_3739

36. citrate hydro-lyase (cis-aconitate-forming), EC 4.2.1.3, 4.2.1.4
   H2O + cis-aconitate(3-) ⇌ citrate  (intracellular)
   Genes: AZC_4461 or MetaCyc_GJF3_4522_MONOMER

37. (R)-Methylmalonyl-CoA CoA-carbonylmutase, EC 5.4.99.2
   succinyl-CoA(5-) ⇌ (R)-methylmalonyl-CoA(5-)  (intracellular)
   Genes: AZC_1772 or AZC_1773

38. Methylmalonyl-CoA epimerase, EC 5.1.99.1
   (R)-methylmalonyl-CoA(5-) ⇌ (S)-methylmalonyl-CoA(5-)  (intracellular)
   Genes: AZC_1684

39. 3-Hydroxypropionyl-CoA hydro-lyase, EC 4.2.1.116, 4.2.1.17
   H2O + acryloyl-CoA(4-) ⇌ 3-hydroxypropanoyl-CoA(4-)  (intracellular)
   Genes: AZC_0802 or AZC_1544

Subsystem: Carbon fixation pathways in prokaryotes